JX_bin_23_pep (JianfengLiu1/Biohydrogen_GEMs_iMeta): Glycolysis / Gluconeogenesis
Organism: an organism or community that the file does not name
20 reactions and 23 genes.
The model file names no subsystems; reactions are grouped by the subsystem or pathway that their identifiers have in BiGG, VMH, KEGG or MetaCyc, so a group may be only a fragment of its pathway.

- D-Glycerate 2-phosphate <=> H2O + Phosphoenolpyruvate in the cytosol. Enolase (EC 4.2.1.11), encoded by JX_bin_23_GM000714.
- ADP + H+ + Phosphoenolpyruvate => ATP + Pyruvate in the cytosol. Pyruvate kinase (EC 2.7.1.40), encoded by JX_bin_23_GM000154.
- L-Lactate + NAD+ <=> H+ + NADH + Pyruvate in the cytosol. L-lactate dehydrogenase (EC 1.1.1.27), encoded by JX_bin_23_GM000606 or JX_bin_23_GM000683.
- CoA + NAD+ + Pyruvate => Acetyl-CoA + CO2 + NADH in the cytosol. Pyruvate dehydrogenase (EC 1.2.1.51, 1.2.4.1, 1.8.1.4, 2.3.1.12), encoded by JX_bin_23_GM001137.
- CoA + 2 Oxidized ferredoxin + Pyruvate => Acetyl-CoA + CO2 + 2 Reduced ferredoxin + H+ in the cytosol. Pyruvate-ferredoxin oxidoreductase (EC 1.2.7.1, 1.2.7.11), encoded by JX_bin_23_GM000876 and JX_bin_23_GM001015.
- D-Glucose 1-phosphate + H2O => D-Glucose + Phosphate in the cytosol. Glucose-1-phosphatase (EC 3.1.3.10), encoded by JX_bin_23_GM001361.
- D-Glucose (glc__bD_c) <=> D-Glucose (glc__D_c) in the cytosol. Aldose 1-epimerase (glucose), encoded by JX_bin_23_GM000125.
- ATP + D-Glucose => ADP + D-Glucose 6-phosphate + H+ in the cytosol. Hexokinase (D-glucose:ATP) (EC 2.7.1.1, 2.7.1.2), encoded by JX_bin_23_GM000529.
- D-Glucose 6-phosphate <=> Alpha-D-glucose 6 phosphate in the cytosol. G6PI2_2, no gene assigned.
- D-Glucose 1-phosphate <=> Alpha-D-glucose 6 phosphate in the cytosol. Phosphoglucomutase (EC 5.4.2.2, 5.4.2.5), encoded by JX_bin_23_GM000907.
- Dihydrolipolprotein H2S2X + NAD+ => H+ + Lipoylprotein S2X + NADH in the cytosol. Glycine-cleavage complex (EC 1.8.1.4), encoded by JX_bin_23_GM001137 or (JX_bin_23_GM000031 and JX_bin_23_GM000689) or (JX_bin_23_GM000031 and JX_bin_23_GM000032 and JX_bin_23_GM000689).
- ATP + D-Glucose 1-phosphate + H+ => ADPglucose + Diphosphate in the cytosol. Glucose-1-phosphate adenylyltransferase (EC 2.7.7.27), encoded by JX_bin_23_GM001148.
- ATP + Alpha D-glucose => ADP + Alpha-D-glucose 6 phosphate + H+ in the cytosol. Glucokinase/hexokinase (glc-A), encoded by JX_bin_23_GM000529.
- GTP + Oxaloacetate => CO2 + GDP + Phosphoenolpyruvate in the cytosol. Phosphoenolpyruvate carboxykinase (GTP) (EC 4.1.1.32), encoded by JX_bin_23_GM000635.
- D-Glycerate 2-phosphate <=> 3-Phospho-D-glycerate in the cytosol. Phosphoglycerate mutase (EC 5.4.2.1, 5.4.2.11, 5.4.2.12), encoded by JX_bin_23_GM001013 or JX_bin_23_GM001177.
- 3-Phospho-D-glycerate + ATP <=> 3-Phospho-D-glyceroyl phosphate + ADP in the cytosol. Phosphoglycerate kinase (EC 2.7.2.3), encoded by JX_bin_23_GM001175.
- Glyceraldehyde 3-phosphate + NAD+ + Phosphate <=> 3-Phospho-D-glyceroyl phosphate + H+ + NADH in the cytosol. Glyceraldehyde-3-phosphate dehydrogenase (EC 1.2.1.12, 1.2.1.59), encoded by JX_bin_23_GM001174.
- Dihydroxyacetone phosphate <=> Glyceraldehyde 3-phosphate in the cytosol. Triose-phosphate isomerase (EC 5.3.1.1), encoded by JX_bin_23_GM001175 or JX_bin_23_GM001176.
- D-Fructose 1,6-bisphosphate + H2O => D-Fructose 6-phosphate + Phosphate in the cytosol. Fructose-bisphosphatase (EC 3.1.3.11), encoded by JX_bin_23_GM001361.
- ATP + D-Fructose 6-phosphate => ADP + D-Fructose 1,6-bisphosphate + H+ in the cytosol. Phosphofructokinase (EC 2.7.1.11), encoded by JX_bin_23_GM000719 or JX_bin_23_GM001156.

Genes: JX_bin_23_GM000714, JX_bin_23_GM001361, JX_bin_23_GM000125, JX_bin_23_GM001174, JX_bin_23_GM001137, JX_bin_23_GM000031, JX_bin_23_GM000689, JX_bin_23_GM000032, JX_bin_23_GM001148, JX_bin_23_GM000529, JX_bin_23_GM000606, JX_bin_23_GM000683, JX_bin_23_GM000635, JX_bin_23_GM000719, JX_bin_23_GM001156, JX_bin_23_GM000907, JX_bin_23_GM001175, JX_bin_23_GM001013, JX_bin_23_GM001177, JX_bin_23_GM000876, JX_bin_23_GM001015, JX_bin_23_GM000154, JX_bin_23_GM001176